One subsystem of SRR9205747.asm1 (Gibbons-Lab/2021_microbiome_course_data), a genome-scale metabolic model of an organism or community that the file does not name: 6 reactions and 11 genes.
The model file names no subsystems; reactions are grouped by the subsystem or pathway that their identifiers have in BiGG, VMH, KEGG or MetaCyc, so a group may be only a fragment of its pathway.

1. Methylglyoxal synthase, EC 4.2.3.3
   Dihydroxyacetone phosphate => Methylglyoxal + Phosphate  (cytosol)
   Genes: k141_34_175 (can also be spontaneous)

2. Aldose reductase (methylglyoxal), EC 1.1.1.-
   H+ + Methylglyoxal + NADPH => Acetol cytosol + NADP+  (cytosol)
   Genes: k141_0_163 or k141_14_4 or k141_30_18 or k141_52_60 or k141_52_89 or k141_73_57 or k141_88_60

3. D-Lactaldehyde:NAD+ 1-oxidoreductase, EC 1.1.1.78, 1.1.1.79
   H+ + Methylglyoxal + NADH => D-Lactaldehyde + NAD+  (cytosol)
   Genes: k141_73_57

4. Lacaldehyde reductase (R-propane-1,2-diol forming), EC 1.1.1.77
   H+ + D-Lactaldehyde + NADH <=> (R)-Propane-1,2-diol + NAD+  (cytosol)
   Genes: k141_62_287 or k141_73_57

5. Lactoylglutathione lyase, EC 4.4.1.5
   Reduced glutathione + Methylglyoxal => (R)-S-Lactoylglutathione  (cytosol)
   Genes: k141_93_155

6. Hydroxyacylglutathione hydrolase, EC 3.1.2.6
   H2O + (R)-S-Lactoylglutathione => Reduced glutathione + H+ + D-Lactate  (cytosol)
   Genes: k141_99_273

Genes: k141_0_163, k141_14_4, k141_30_18, k141_52_60, k141_52_89, k141_73_57, k141_88_60, k141_99_273, k141_62_287, k141_93_155, k141_34_175

Subsystem: Methylglyoxal Metabolism